One subsystem of 821.4651 (emmamglass/PATHGENN), a genome-scale metabolic model of Phocaeicola vulgatus: 3 reactions and 2 genes.
The model file names no subsystems; reactions are grouped by the subsystem or pathway that their identifiers have in BiGG, VMH, KEGG or MetaCyc, so a group may be only a fragment of its pathway.
Gene identifiers with a prefix, such as laj:A0128_11770, appear to be sequence matches in KEGG and can belong to other species.

- Myristoyl-CoA + O2 → (2E)-Tetradecenoyl-CoA + H2O2 in the cytosol. Acyl-Coa Oxidase (EC 1.3.3.6), encoded by laj:A0128_11770.
- O2 + Palmitoyl-CoA → (2E)-Hexadecenoyl-CoA + H2O2 in the cytosol. Acyl-Coa Oxidase (EC 1.3.3.6), encoded by laj:A0128_11770.
- Hexanoyl-CoA + O2 → (2E)-Hexenoyl-CoA + H2O2 in the cytosol. Acyl-Coa Oxidase (EC 1.3.3.6), encoded by laj:A0128_11770 or fnu:FN1424.

Genes: laj:A0128_11770, fnu:FN1424

Subsystem: fatty acid beta-oxidation II (peroxisome)